Phenylpropanoid biosynthesis in Escherichia coli 180200
Subsystem of AGORA2 Escherichia coli 180200, a genome-scale metabolic model of Escherichia coli 180200, version 2.01. It holds 4 reactions and 2 genes.

- Coniferaldehyde + H2O + NADP+ <=> Ferulate + 2 H+ + NADPH in the cytosol. Coniferyl aldehyde:NADP oxidoreductase, encoded by EC180200_RS08565 or WP_001390143.1.
- Coniferaldehyde + H2O + NAD+ <=> Ferulate + 2 H+ + NADH in the cytosol. Coniferyl aldehyde:NAD oxidoreductase, encoded by EC180200_RS08565 or WP_001390143.1.
- H2O + NADP+ + Sinapaldehyde <=> 2 H+ + NADPH + Sinapate in the cytosol. sinapoyl aldehyde:NADP oxidoreductase, encoded by WP_001390143.1 or EC180200_RS08565.
- H2O + NAD+ + Sinapaldehyde <=> 2 H+ + NADH + Sinapate in the cytosol. sinapoyl aldehyde:NAD oxidoreductase, encoded by WP_001390143.1 or EC180200_RS08565.

Genes: EC180200_RS08565, WP_001390143.1